Pyruvate metabolism in an organism or community that the file does not name
Subsystem of SRR9220662.asm1 (Gibbons-Lab/2021_microbiome_course_data), a genome-scale metabolic model of an organism or community that the file does not name. It holds 20 reactions and 41 genes.
The model file names no subsystems; reactions are grouped by the subsystem or pathway that their identifiers have in BiGG, VMH, KEGG or MetaCyc, so a group may be only a fragment of its pathway.

1. AADb
   Acetate + ATP <=> Acetyl-adenylate + Diphosphate  (cytosol)
   Genes: k141_185_130

2. AADa
   Acetyl-adenylate + CoA <=> Acetyl-CoA + AMP  (cytosol)
   Genes: k141_185_130

3. Acetaldehyde dehydrogenase (acetylating) (ACALD), EC 1.2.1.10
   Acetaldehyde + CoA + NAD+ <=> Acetyl-CoA + H+ + NADH  (cytosol)
   Genes: k141_145_54 or k141_178_6 or k141_21_20 or k141_64_71

4. Phosphotransacetylase (PTAr), EC 2.3.1.8
   Acetyl-CoA + Phosphate <=> Acetyl phosphate + CoA  (cytosol)
   Genes: k141_145_46 or k141_145_51 or k141_171_122

5. Acetate kinase (ACKr), EC 2.7.2.1, 2.7.2.15
   Acetate + ATP <=> Acetyl phosphate + ADP  (cytosol)
   Genes: k141_171_123 or k141_178_102 or k141_197_241

6. Succinyl-CoA:acetate CoA transferase (SUCOAACTr), EC 2.8.3.18
   Acetate + Succinyl-CoA <=> Acetyl-CoA + Succinate  (cytosol)
   Genes: k141_118_64

7. 2-alpha-Hydroxyethylthiamine diphosphate lipoamide (ACLS_d)
   Hydroxy ethyl Thiamin diphosphate + Lipoamide <=> S-Acetyldihydrolipoamide + Thiamine diphosphate  (cytosol)
   Genes: k141_73_87

8. Acetyl-CoA synthetase (ACS), EC 6.2.1.1
   Acetate + ATP + CoA => Acetyl-CoA + AMP + Diphosphate  (cytosol)
   Genes: k141_185_130

9. Alcohol dehydrogenase (L-lactaldehyde) (ALCD22_L), EC 1.1.1.21, 1.1.1.6, 1.1.1.78
   L-Lactaldehyde + NAD+ <=> H+ + Methylglyoxal + NADH  (cytosol)
   Genes: k141_64_76 or k141_77_5

10. Aldose reductase (acetol) (ALR3)
   Acetol cytosol + H+ + NADPH => (S)-Propane-1,2-diol + NADP+  (cytosol)
   Genes: k141_178_7 or k141_21_20

11. (S)-Malate:(acceptor) oxidoreductase (DMALRED), EC 1.1.5.4
   FAD + L-Malate => FADH2 + Oxaloacetate  (cytosol)
   Genes: k141_182_41

12. Oxaloacetate decarboxylase (OAADC), EC 1.1.1.38, 1.1.1.40, 4.1.1.3
   H+ + Oxaloacetate => CO2 + Pyruvate  (cytosol)
   Genes: k141_145_46 or k141_197_242

13. D-lactate dehydrogenase (LDH_D), EC 1.1.1.28
   D-Lactate + NAD+ <=> H+ + NADH + Pyruvate  (cytosol)
   Genes: k141_182_117 or k141_43_89 or k141_77_32

14. Pyruvate formate lyase (PFL), EC 2.3.1.54
   CoA + Pyruvate => Acetyl-CoA + Formate  (cytosol)
   Genes: k141_125_121 or k141_189_105 or k141_19_9 or (k141_125_121 and k141_125_122) or (k141_125_121 and k141_189_23) or (k141_178_101 and k141_189_104) or (k141_189_104 and k141_189_105) or (k141_189_104 and k141_19_9) or (k141_189_22 and k141_189_23) or (k141_189_104 and k141_189_105 and k141_19_9)

15. Pyruvate flavodoxin oxidoreductase (PFOR), EC 1.2.7.-, 1.2.7.1
   CoA + Flavodoxin (oxidized) - obsolete + H+ + Pyruvate => Acetyl-CoA + CO2 + Flavodoxin (reduced) - obsolete  (cytosol)
   Genes: (k141_118_90 and k141_43_86) or (k141_43_86 and k141_95_91)

16. D-Lactaldehyde NAD+ oxidoreductase (glutathione-formylating) (LALDO)
   Reduced glutathione + D-Lactaldehyde + NAD+ <=> H+ + (R)-S-Lactoylglutathione + NADH  (cytosol)
   Genes: k141_64_76

17. L LACD (L_LACD)
   2 Ferricytochrome c C42H52FeN8O6S2 + L-Lactate => 2 Ferrocytochrome c C42H53FeN8O6S2 + Pyruvate  (cytosol)
   Genes: k141_28_60

18. Sodium transport out via ABC system (NAabcO), EC 3.6.3.15, 3.6.3.7
   ATP [cytosol] + H2O [cytosol] + Sodium [cytosol] => ADP [cytosol] + H+ [cytosol] + Sodium [extracellular space] + Phosphate [cytosol]
   Genes: k141_59_45

19. Alcohol dehydrogenase  reverse rxn  acetaldehyde   ethanol (ALCD2ir), EC 1.1.1.1, 1.1.1.71
   Acetaldehyde + H+ + NADH <=> Ethanol + NAD+  (cytosol)
   Genes: k141_178_229 or k141_185_149 or k141_192_33 or k141_28_45 or k141_32_16 or k141_64_46 or k141_64_76

20. Alcohol dehydrogenase (ethanol) (ALCD2x), EC 1.1.1.1, 1.1.1.71
   Ethanol + NAD+ <=> Acetaldehyde + H+ + NADH  (cytosol)
   Genes: k141_145_56 or k141_21_20 or k141_28_45 or k141_32_16 or k141_64_76